4A10 (sirno/niche_expansion_data), a genome-scale metabolic model of an organism or community that the file does not name: subsystems with one or two reactions
The model file names no subsystems; reactions are grouped by the subsystem or pathway that their identifiers have in BiGG, VMH, KEGG or MetaCyc, so a group may be only a fragment of its pathway.

1 2 Propanediol Catabolism
- (R)-Propane-1,2-diol → H2O + Propanal in the cytosol. R Propane 1 2 diol dehydratase, no gene assigned.
- CoA + NAD+ + Propanal ⇌ H+ + NADH + Propanoyl-CoA in the cytosol. Methylmalonate-semialdehyde dehydrogenase (propanol) (EC 1.2.1.87), encoded by SEED_fig_1060_7_peg_3611.

Benzoate degradation
- CoA + 3-Oxoadipyl-CoA → Acetyl-CoA + Succinyl-CoA in the cytosol. 3-oxoadipyl-CoA thiolase (EC 2.3.1.174), encoded by SEED_fig_1060_7_peg_1683.

Urea cycle and metabolism of amino groups
- 4-Aminobutanal + H2O + NADP+ → 4-Aminobutanoate + 2 H+ + NADPH in the cytosol. 4-Aminobutyraldehyde:NAD+ oxidoreductase (EC 1.2.1.3), encoded by SEED_fig_1060_7_peg_2564.

Vitamins & Cofactor Biosynthesis
- Acyl carrier protein + H2O → Apoprotein + H+ + Pantetheine 4'-phosphate in the cytosol. [acyl-carrier-protein] phosphodiesterase (EC 3.1.4.14), encoded by SEED_fig_1060_7_peg_2161.

Alternate Carbon, Butanediol Metabolism
- CoA + NAD+ + R Acetoin → Acetaldehyde + Acetyl-CoA + H+ + NADH in the cytosol. Acetoin dehydrogenase, encoded by SEED_fig_1060_7_peg_3499 or SEED_fig_1060_7_peg_52.

Nucleotides
- DAMP + DATP ⇌ 2 DADP in the cytosol. Adenylate kinase (d form), encoded by SEED_fig_1060_7_peg_1706 or SEED_fig_1060_7_peg_1913.
- ATP + H+ + Sulfate → Adenosine 5'-phosphosulfate + Diphosphate in the cytosol. Sulfate adenylyltransferase (EC 2.7.7.4), encoded by SEED_fig_1060_7_peg_1086 or SEED_fig_1060_7_peg_3089 or SEED_fig_1060_7_peg_945.

Coenzymes and prosthetic groups
- 5-amino-1-(5-phospho-D-ribosyl)imidazole + H2O → 4-Amino-5-hydroxymethyl-2-methylpyrimidine + Glycolaldehyde + 0.5 O2 + Phosphate in the cytosol. 4 amino 5 hydroxymethyl 2 methylpyrimidine synthetase, encoded by SEED_fig_1060_7_peg_2782.

Purine metabolism (De novo)
- 5-amino-1-(5-phospho-D-ribosyl)imidazole + ATP + CO2 + H2O → 5-amino-1-(5-phospho-D-ribosyl)imidazole-4-carboxylate + ADP + 2 H+ + Phosphate in the cytosol. Phosphoribosylaminoimidazole carboxylase  ATP dependent, encoded by SEED_fig_1060_7_peg_934 and SEED_fig_1060_7_peg_935.

IMP Biosynthesis
- 5-amino-1-(5-phospho-D-ribosyl)imidazole + CO2 ⇌ 5-amino-1-(5-phospho-D-ribosyl)imidazole-4-carboxylate + H+ in the cytosol. Phosphoribosylaminoimidazole carboxylase (EC 4.1.1.21), encoded by SEED_fig_1060_7_peg_934.

Stickland Reaction
- 2-Oxoglutarate + D-Alanine ⇌ D-Glutamate + Pyruvate in the cytosol. D-alanine transaminase (EC 2.6.1.21), encoded by SEED_fig_1060_7_peg_3164.

Redox Metabolism
- Formaldehyde + H2O + NAD+ → Formate + 2 H+ + NADH in the cytosol. Aldehyde dehydrogenase  formaldehyde  NAD (EC 1.2.1.46), encoded by SEED_fig_1060_7_peg_3154.
- Nitric oxide + Superoxide anion → Nitrate in the cytosol. NO, no gene assigned.

Glycine, serine and threonine metabolism
- Betaine aldehyde + H2O + NAD+ → Glycine betaine + 2 H+ + NADH in the cytosol. Betaine-aldehyde dehydrogenase (EC 1.2.1.8), encoded by SEED_fig_1060_7_peg_3154 or SEED_fig_1060_7_peg_3288.
- Glycine + H+ + Lipoylprotein → CO2 + S Aminomethyldihydrolipoylprotein in the cytosol. Glycine-cleavage complex (EC 1.4.4.2), no gene assigned.

Alternate Carbon and Nitrogen source, Amines and Polyamines Metabolism
- Betaine aldehyde + H2O + NADP+ → Glycine betaine + 2 H+ + NADPH in the cytosol. Betaine-aldehyde dehydrogenase (EC 1.2.1.8), encoded by SEED_fig_1060_7_peg_3154 or SEED_fig_1060_7_peg_3288.
- H2O + Choline sulfate → Choline + H+ + Sulfate in the cytosol. CHOLINE-SULFATASE-RXN (EC 3.1.6.6), encoded by SEED_fig_1060_7_peg_3315.

Other Amino Acid Metabolism
- Choline + NAD+ → Betaine aldehyde + H+ + NADH in the cytosol. Choline dehydrogenase (EC 1.1.1.1), encoded by SEED_fig_1060_7_peg_3286.
- H+ + Ammonium hydroxide ⇌ H2O + Ammonium in the cytosol. NH4OH dissociation, no gene assigned.

Pyrimidine metabolism
- DCMP + H+ + H2O ⇌ DUMP + Ammonium in the cytosol. DCMP deaminase (EC 3.5.4.12), encoded by SEED_fig_1060_7_peg_1731.

Secondary transporters
- 2-Dehydro-3-deoxy-D-gluconate [extracellular space] + H+ [extracellular space] ⇌ 2-Dehydro-3-deoxy-D-gluconate [cytosol] + H+ [cytosol]. 2-dehydro-3-deoxy-D-gluconate transport via proton symport, reversible, no gene assigned.

Folate biosynthesis
- Dihydroneopterin → Glycolaldehyde + 2 Amino 4 hydroxy 6 hydroxymethyl 7 8 dihydropteridine in the cytosol. Dihydroneopterin aldolase, no gene assigned.
- 4-Aminobenzoate + 2 Amino 4 hydroxy 6 hydroxymethyl 7 8 dihydropteridine → Dihydropteroate + H2O in the cytosol. Dihydropteroate synthase, encoded by SEED_fig_1060_7_peg_2364.

Phenylacetyl-CoA pathway
- CoA + 2 H2O + 1,2-Dihydroxy-1,2-dihydrophenylacetyl-CoA → (3S)-3-Hydroxyadipyl-CoA + Acetyl-CoA + H+ + H2 in the cytosol. 1,2-Dihydroxy-1,2-dihydrophenylacetyl-CoA Hydratase/Isomerase/Ketothiolase complex, encoded by SEED_fig_1060_7_peg_3577 or (SEED_fig_1060_7_peg_3577 and SEED_fig_1060_7_peg_869).

Riboflavin metabolism
- GTP + 3 H2O → Formate + 2 H+ + Diphosphate + 2 5 Diamino 6 hydroxy 4 5 phosphoribosylamino pyrimidine in the cytosol. GTP cyclohydrolase II, encoded by SEED_fig_1060_7_peg_1491 or SEED_fig_1060_7_peg_761.
- H+ + H2O + 2 5 Diamino 6 hydroxy 4 5 phosphoribosylamino pyrimidine → 5-Amino-6-(5'-phosphoribosylamino)uracil + Ammonium in the cytosol. Diaminohydroxyphosphoribosylaminopyrimidine deaminase, encoded by SEED_fig_1060_7_peg_754.

Tetrahydrobiopterin
- H+ + NADH + 6,7-Dihydrobiopterin → NAD+ + Tetrahydrobiopterin in the cytosol. 6,7-dihydropteridine reductase (EC 1.5.1.34), no gene assigned.

Fructose and mannose metabolism
- D-Fructose 1-phosphate ⇌ Dihydroxyacetone phosphate + D-Glyceraldehyde in the cytosol. D Fructose 1 phosphate D glyceraldehyde 3 phosphate lyase (EC 4.1.2.13), no gene assigned.
- GTP + H+ + D-Mannose 1-phosphate → GDP-D-mannose + Diphosphate in the cytosol. Mannose 1 phosphate guanylyltransferase (EC 2.7.7.13), encoded by SEED_fig_1060_7_peg_1622.

Methane metabolism
- Formate + NAD+ → CO2 + NADH in the cytosol. Formate dehydrogenase (EC 1.2.1.2), encoded by SEED_fig_1060_7_peg_1101 or SEED_fig_1060_7_peg_1702 or SEED_fig_1060_7_peg_2920.

Wood Ljungadhl Pathway
- CO2 + H+ + Ferredoxin (reduced form 4:2) → Formate + Ferredoxin (oxidized form 4:2) in the cytosol. Formate Dehydrogenase(Ferredoxin dependent), encoded by SEED_fig_1060_7_peg_1101.

Iron uptake and metabolism
- 2 Flavodoxin semi oxidized + NADPH → 2 Flavodoxin reduced + H+ + NADP+ in the cytosol. Flavodoxin reductase (NADPH), encoded by SEED_fig_1060_7_peg_2723.

Membrane bioenergetics
- FMN + H+ + NADPH → NADP+ + Flavin mononucleotide reduced in the cytosol. FMN reductase  NADPH dependent, no gene assigned.
- 2 H+ [cytosol] + Nitrate [cytosol] + Menaquinol 7 [cytosol] → H2O [cytosol] + Nitrite [cytosol] + 2 H+ [extracellular space] + Menaquinone 7 [cytosol]. Nitrate reductase, encoded by SEED_fig_1060_7_peg_2445.

Photosynthesis
- H+ + NADP+ + 2 Reduced ferredoxin ⇌ NADPH + 2 Oxidized ferredoxin in the cytosol. Ferredoxin---NADP+ reductase (EC 1.18.1.2), no gene assigned.

Galactose metabolism
- Alpha-D-Galactose 1-phosphate + H+ + UTP ⇌ Diphosphate + UDPgalactose in the cytosol. Galactose 1 phosphate uridylyltransferase (EC 2.7.7.64), no gene assigned.
- H2O + Raffinose → D-Galactose + Sucrose in the cytosol. Raffinose galactohydrolase (EC 3.2.1.22), encoded by SEED_fig_1060_7_peg_3854.

One carbon pool by folate
- 5,6,7,8-Tetrahydrofolate + S Aminomethyldihydrolipoylprotein → 5,10-Methylenetetrahydrofolate + Ammonium + Dihydrolipolprotein in the cytosol. Glycine cleavage complex (EC 2.1.2.10), encoded by SEED_fig_1060_7_peg_1470 or (SEED_fig_1060_7_peg_1470 and SEED_fig_1060_7_peg_2065).

Glyoxylate and dicarboxylate metabolism
- Glycolate + O2 → Glyoxylate + Hydrogen peroxide in the cytosol. Glycolate oxidase (EC 1.1.3.15), encoded by SEED_fig_1060_7_peg_341 or (SEED_fig_1060_7_peg_341 and SEED_fig_1060_7_peg_343).
- Glyoxylate + H2O + NAD+ → 2 H+ + NADH + Oxalate in the cytosol. Glyoxylate oxidase, encoded by SEED_fig_1060_7_peg_2564 or SEED_fig_1060_7_peg_3154.

Purine metabolism
- Guanosine + H2O → Guanine + D-Ribose in the cytosol. Gnnuc (EC 3.2.2.8), encoded by SEED_fig_1060_7_peg_2478.

Hydrogen production
- H2 + NADP+ → H+ + NADPH in the cytosol. Bidirectional [NiFe] Hydrogenase (EC 1.12.1.5), encoded by SEED_fig_1060_7_peg_1102.

Terpenoid backbone biosynthesis
- Hydroxymethylglutaryl CoA C27H39N7O20P3S → Acetoacetate + Acetyl-CoA in the cytosol. Hydroxymethylglutaryl-CoA lyase (EC 4.1.3.4), encoded by SEED_fig_1060_7_peg_1256.

Citrate cycle (TCA cycle)
- Isocitrate + NAD+ ⇌ 2-Oxoglutarate + CO2 + NADH in the cytosol. Isocitrate dehydrogenase (NAD) (EC 1.1.1.41), encoded by SEED_fig_1060_7_peg_2099.

Fatty acid elongation
- Acetyl-CoA + 20 H+ + 7 Malonyl-CoA + 14 NADPH → 7 CO2 + 8 CoA + 6 H2O + Hexadecanoate (n-C16:0) + 14 NADP+ in the cytosol. B-ketoacyl synthetase (palmitate, n-C16:0) (EC 2.3.1.85), encoded by (SEED_fig_1060_7_peg_2500 and SEED_fig_1060_7_peg_3085) or (SEED_fig_1060_7_peg_1811 and SEED_fig_1060_7_peg_3559 and SEED_fig_1060_7_peg_3708 and SEED_fig_1060_7_peg_3712) or (SEED_fig_1060_7_peg_1811 and SEED_fig_1060_7_peg_3708 and SEED_fig_1060_7_peg_3712 and SEED_fig_1060_7_peg_3852).

Channel-type facilitator
- Potassium [cytosol] + H+ [extracellular space] → H+ [cytosol] + Potassium [extracellular space]. Potassium transport out via proton antiport, encoded by SEED_fig_1060_7_peg_1306 or SEED_fig_1060_7_peg_1307 or SEED_fig_1060_7_peg_1308 or SEED_fig_1060_7_peg_1310 or SEED_fig_1060_7_peg_1311.

Laminarine Metabolism
- 14 H2O + Laminarin (n=30 repeat units, beta -1,3 glc) → 15 Laminaribiose in the extracellular space. Laminarinase (extracellular), encoded by SEED_fig_1060_7_peg_1890.

Starch and sucrose metabolism
- H2O + Maltose 6'-phosphate → D-Glucose 6-phosphate + D-Glucose in the cytosol. Maltose 6  phosphate glucosidase (EC 3.2.1.122), no gene assigned.
- H2O + Maltose → 2 D-Glucose in the cytosol. Alpha glucosidase (EC 3.2.1.20), encoded by SEED_fig_1060_7_peg_2239.

Mannan Metabolism
- H2O + Mannobiose (beta-1,4) → 2 D-Mannose in the cytosol. Mannase, no gene assigned.

Inositol phosphate metabolism
- D-Glucose 6-phosphate → 1D-myo-Inositol 1-phosphate in the cytosol. Myo Inositol 1 phosphate synthase (EC 5.5.1.4), encoded by SEED_fig_1060_7_peg_1184 or SEED_fig_1060_7_peg_1298.

Inositol Metabolism
- CoA + Malonate semialdehyde + NAD+ → Acetyl-CoA + CO2 + NADH in the cytosol. Methylmalonate-semialdehyde dehydrogenase (malonic semialdehyde) (EC 1.2.1.27), encoded by SEED_fig_1060_7_peg_3611.

Oxidoreduction of electron transfer metabolites
- 4.5 H+ [cytosol] + NADH [cytosol] + Ubiquinone-8 [cytosol] → NAD+ [cytosol] + Ubiquinol-8 [cytosol] + 3.5 H+ [extracellular space]. NADH dehydrogenase (ubiquinone-8 & 3.5 protons) (EC 1.6.5.3), encoded by SEED_fig_1060_7_peg_1241 or SEED_fig_1060_7_peg_1306.
- H+ + NADPH + Succinyl-CoA ⇌ CoA + NADP+ + Succinic semialdehyde in the cytosol. Succinyl-coA reductase (NADPH) (EC 1.2.1.76), encoded by SEED_fig_1060_7_peg_3995.

Respiratory chain
- 3 H+ [cytosol] + NADPH [cytosol] + Menaquinone 6 [cytosol] → NADP+ [cytosol] + 2 H+ [extracellular space] + Menaquinol 6 [cytosol]. NDH 1, encoded by SEED_fig_1060_7_peg_1240.

Other
- H+ + Ammonia ⇌ Ammonium in the cytosol. Ammomnium proton dissociation, spontaneous (no gene).

Biomass and maintenance functions
- ATP + H2O → ADP + H+ + Phosphate in the cytosol. Nucleoside-triphosphatase (ATP) (EC 3.6.4.9), encoded by SEED_fig_1060_7_peg_1548 or SEED_fig_1060_7_peg_2129.
- ATP + H2O → ADP + H+ + Phosphate in the cytosol. ATP maintenance requirement (EC 3.6.1.15, 3.6.1.3, 3.6.1.5), spontaneous (no gene).

ORN transport
- ATP [cytosol] + H2O [cytosol] + Ornithine [extracellular space] → ADP [cytosol] + H+ [cytosol] + Ornithine [cytosol] + Phosphate [cytosol]. Ornithine transport via ABC system (EC 3.6.3.21), encoded by SEED_fig_1060_7_peg_1865 or (SEED_fig_1060_7_peg_1375 and SEED_fig_1060_7_peg_1378).

Gluconeogenesis
- H+ + Pyruvate + Lipoamide → CO2 + S-Acetyldihydrolipoamide in the cytosol. Pyruvate dehydrogenase (lipoamide) (EC 1.2.4.1), encoded by SEED_fig_1060_7_peg_3627.
- CoA + S-Acetyldihydrolipoamide ⇌ Acetyl-CoA + Dihydrolipoamide in the cytosol. Pyruvate dehydrogenase (dihydrolipoamide) reversible (EC 2.3.1.12), no gene assigned.

Phenylalanine metabolism
- H2 + O2 + Phenylacetyl-CoA → 1,2-Dihydroxy-1,2-dihydrophenylacetyl-CoA in the cytosol. Phenylacetyl-CoA oxygenase/reductase, encoded by SEED_fig_1060_7_peg_1786.

Homogentisate Pathway
- O2 + L-Phenylalanine + Tetrahydrobiopterin → H2O + L-Tyrosine + 6,7-Dihydrobiopterin in the cytosol. L-Phenylalanine,tetrahydrobiopterin:oxygen oxidoreductase (4-hydroxylating) Phenylalanine, tyrosine and tryptophan biosynthesis EC:1.14.16.1, encoded by SEED_fig_1060_7_peg_779.

Respiration
- ATP + Diphosphate → ADP + Inorganic triphosphate in the cytosol. Polyphosphate kinase, encoded by SEED_fig_1060_7_peg_2808.
- ATP + Phosphate → ADP + Diphosphate in the cytosol. Polyphosphate kinase, encoded by SEED_fig_1060_7_peg_2808.

Vitamin B6 metabolism
- O2 + Pyridoxine → Hydrogen peroxide + Pyridoxal in the cytosol. Pyridoxine oxidase (EC 1.4.3.5), encoded by SEED_fig_1060_7_peg_3558.

Pyridoxine Metabolism
- 2 Hydrogen peroxide + Pyridoxamine → 2 H2O + Ammonium + 0.5 O2 + Pyridoxal in the cytosol. Pyridoxal oxidase (EC 1.4.3.5), encoded by SEED_fig_1060_7_peg_3558.

Alternate Carbon source
- H2O + Raffinose → D-Fructose + Melibiose in the periplasm. Raffinose hydrolase (EC 3.2.1.26), no gene assigned.

PEP-dependent transporter
- Phosphoenolpyruvate [cytosol] + D-Sorbitol [extracellular space] → Pyruvate [cytosol] + D-Sorbitol 6-phosphate [cytosol]. D-sorbitol transport via PEP:Pyr PTS, encoded by SEED_fig_1060_7_peg_1836.

Alanine, aspartate and glutamate metabolism
- Pyruvate + L-Serine ⇌ L-Alanine + Hydroxypyruvate in the cytosol. Serine-pyruvate aminotransferase (EC 2.6.1.51), encoded by SEED_fig_1060_7_peg_2573.

SUCC transport
- ATP [cytosol] + H2O [cytosol] + Succinate [extracellular space] → ADP [cytosol] + H+ [cytosol] + Phosphate [cytosol] + Succinate [cytosol]. Succinate transport via ABC system, encoded by SEED_fig_1060_7_peg_2268.

Cofactor and Prosthetic Group Metabolism
- Hydrogen peroxide + Reduced thioredoxin → 2 H2O + Oxidized thioredoxin in the cytosol. Hydrogen peroxide reductase (thioredoxin) (EC 1.11.1.16), encoded by SEED_fig_1060_7_peg_1681 or SEED_fig_1060_7_peg_3635 or (SEED_fig_1060_7_peg_1487 and SEED_fig_1060_7_peg_3635) or (SEED_fig_1060_7_peg_1619 and SEED_fig_1060_7_peg_3635).

Thiamine metabolism
- H2O + Thiamin → 4-Amino-5-hydroxymethyl-2-methylpyrimidine + 4-Methyl-5-(2-hydroxyethyl)-thiazole + H+ in the cytosol. Thiaminase (EC 3.5.99.2), encoded by SEED_fig_1060_7_peg_3399.

Tryptophan metabolism
- 2-Oxoglutarate + L-Tryptophan ⇌ L-Glutamate + Indolepyruvate in the cytosol. Tryptophan transaminase (EC 2.6.1.27), encoded by SEED_fig_1060_7_peg_163 or SEED_fig_1060_7_peg_1976 or SEED_fig_1060_7_peg_2551 or SEED_fig_1060_7_peg_2816 or SEED_fig_1060_7_peg_3561 or SEED_fig_1060_7_peg_397.

UREA CYCLE
- 2 H+ + H2O + Urea → CO2 + 2 Ammonium in the cytosol. Urease (EC 3.5.1.5), encoded by SEED_fig_1060_7_peg_2952 or (SEED_fig_1060_7_peg_2944 and SEED_fig_1060_7_peg_2950) or (SEED_fig_1060_7_peg_2944 and SEED_fig_1060_7_peg_2952) or (SEED_fig_1060_7_peg_2948 and SEED_fig_1060_7_peg_2950 and SEED_fig_1060_7_peg_2952) or (SEED_fig_1060_7_peg_2944 and SEED_fig_1060_7_peg_2945 and SEED_fig_1060_7_peg_2946 and SEED_fig_1060_7_peg_2948 and SEED_fig_1060_7_peg_2950 and SEED_fig_1060_7_peg_2952 and SEED_fig_1060_7_peg_2953).

Transport, ABC system
- ATP [cytosol] + H2O [cytosol] + Urea [periplasm] → ADP [cytosol] + H+ [cytosol] + Phosphate [cytosol] + Urea [cytosol]. Urea transport via ABC system (periplasm), encoded by SEED_fig_1060_7_peg_2168 and SEED_fig_1060_7_peg_2169 and SEED_fig_1060_7_peg_2170 and SEED_fig_1060_7_peg_3383 and SEED_fig_1060_7_peg_4002.